Path2Models BMID000000140909: Chloroalkane and chloroalkene degradation
Organism: Pseudomonas aeruginosa (strain ATCC 15692 / PAO1 / 1C / PRS 101 / LMG 12228)
10 reactions and 14 genes.
The model assigns no subsystems; reactions are grouped by the KEGG pathway of their KEGG reaction, so a group may be only a fragment of its pathway. Arrows are two-way because the pipeline did not curate directions.

reaction | equation | compartment | EC | gene rule | PMID
MNXR9912_i: Chloroacetic acid halidohydrolase | H(+) + glycolate + Cl(-) <=> chloroacetate + H2O | intracellular | 3.8.1.10, 3.8.1.2, 3.8.1.3, 3.8.1.9 | PA2086 or PA0810 or MetaCyc_GCXG_1001_MONOMER | -
MNXR16009_i: Chloroacetaldehyde:NAD+ oxidoreductase | 2 H(+) + NADH(2-) + chloroacetate <=> chloroacetaldehyde + H2O + NAD(+) | intracellular | 1.2.1.-, 1.2.1.3 | PA1027 or exaC [PA1984] or PA4022 or PA4899 | -
MNXR59819_i: 2-chloroethanol:cytochrome c oxidoreductase | 2 H(+) + chloroacetaldehyde + 2 ferrocytochrome c <=> 2 ferricytochrome c + 2-chloroethanol | intracellular | 1.1.2.8 | exaA [PA1982] | -
MNXR61041_i: 2-chloroethanol:cytochrome c oxidoreductase | 2 H(+) + 2 a reduced cytochrome cL + chloroacetaldehyde <=> 2-chloroethanol + 2 Cytochrome cL | intracellular | 1.1.2.7 | exaA [PA1982] | -
MNXR16035_i: R05351 | H(+) + NADH(2-) + acetyl-CoA(4-) <=> CoA + oxirane + NAD(+) | intracellular | 1.1.1.- | PA1146 or PA2199 | -
MNXR15972_i: trans-3-Chloro-2-propene-1-ol:NAD+ oxidoreductase | H(+) + NADH(2-) + trans-3-Chloroallyl aldehyde <=> 3-chloroprop-2-en-1-ol + NAD(+) | intracellular | 1.1.1.1 | adhC [PA3629] or adhA [PA5427] | -
MNXR15973_i: cis-3-chloro-2-propene-1-ol:NAD+ oxidoreductase | H(+) + NADH(2-) + cis-3-Chloroallyl aldehyde <=> cis-3-chloroprop-2-en-1-ol + NAD(+) | intracellular | 1.1.1.1 | adhC [PA3629] or adhA [PA5427] | -
MNXR651_i: Formaldehyde:NAD+ oxidoreductase | H2O + formaldehyde + NAD(+) <=> 2 H(+) + NADH(2-) + formate | intracellular | 1.2.1.22, 1.2.1.24, 1.2.1.3, 1.2.1.32, 1.2.1.46, 1.5.1.12 | fdhA [PA5421] or MetaCyc_GCXG_5711_MONOMER | -
MNXR15975_i: R05237 | H2O + trans-3-Chloroallyl aldehyde <=> 2 H(+) + 3-chloroacrylate | intracellular | 1.2.1.3 | PA1027 or exaC [PA1984] or PA4022 or PA4899 | -
MNXR59811_i: R05238 | H2O + cis-3-Chloroallyl aldehyde <=> 2 H(+) + cis-3-Chloroacrylic acid | intracellular | 1.2.1.3 | PA1027 or exaC [PA1984] or PA4022 or PA4899 | -

Genes: PA2086, PA0810, MetaCyc_GCXG_1001_MONOMER, PA1146, PA2199, adhC, adhA, PA1027, exaC, PA4022, PA4899, fdhA, MetaCyc_GCXG_5711_MONOMER, exaA